One subsystem of Path2Models BMID000000142043, a genome-scale metabolic model of Chlamydophila pneumoniae AR39: 14 reactions and 16 genes.
The model assigns no subsystems; reactions are grouped by the KEGG pathway of their KEGG reaction, so a group may be only a fragment of its pathway. Arrows are two-way because the pipeline did not curate directions.

- alpha-D-mannose 1-phosphate(2-) <=> D-mannopyranose 6-phosphate(2-) in the intracellular. D-mannose 6-phosphate 1,6-phosphomutase (EC 5.4.2.8), encoded by CP0719 or MetaCyc_GI7B_744_MONOMER. KEGG R01818.
- beta-D-fructofuranose 6-phosphate(2-) <=> D-mannopyranose 6-phosphate(2-) in the intracellular. D-mannose-6-phosphate aldose-ketose-isomerase (EC 5.3.1.8), no gene assigned. KEGG R00772, R01819.
- UDP-N-acetyl-alpha-D-glucosamine(2-) + phosphoenolpyruvate <=> UDP-N-acetyl-3-O-(1-carboxylatovinyl)-alpha-D-glucosamine + phosphate in the intracellular. Phosphoenolpyruvate:UDP-N-acetyl-D-glucosamine 1-carboxyvinyl-transferase (EC 2.5.1.7), encoded by CP0178 or MetaCyc_GI7B_189_MONOMER. KEGG R00660.
- H(+) + NADH(2-) + UDP-N-acetyl-3-O-(1-carboxylatovinyl)-alpha-D-glucosamine <=> UDP-N-acetyl-alpha-D-muramate + NAD(+) in the intracellular. UDP-N-acetylmuramate:NADP+ oxidoreductase (EC 1.1.1.158), encoded by CP0867. KEGG R03191.
- H(+) + UDP-N-acetyl-3-O-(1-carboxylatovinyl)-alpha-D-glucosamine + NADPH <=> NADP(+) + UDP-N-acetyl-alpha-D-muramate in the intracellular. UDP-N-acetylmuramate:NADP+ oxidoreductase (EC 1.1.1.158), encoded by CP0867 or MetaCyc_GI7B_895_MONOMER. KEGG R03192.
- H(+) + GTP + alpha-D-mannose 1-phosphate(2-) <=> diphosphate(3-) + GDP-alpha-D-mannose in the intracellular. GTP:alpha-D-mannose-1-phosphate guanylyltransferase (EC 2.7.7.13), no gene assigned. KEGG R00885.
- H(+) + ATP + alpha-D-glucose 1-phosphate(2-) <=> diphosphate(3-) + ADP-D-glucose in the intracellular. ATP:alpha-D-glucose-1-phosphate adenylyltransferase (EC 2.7.7.27), encoded by CP0140 or MetaCyc_GI7B_148_MONOMER. KEGG R00948.
- H(+) + diphosphate(3-) + UDP-N-acetyl-alpha-D-glucosamine(2-) <=> H(+) + UTP (3-) + N-acetyl-alpha-D-glucosamine 1-phosphate(2-) in the intracellular. UTP:N-acetyl-alpha-D-glucosamine-1-phosphate uridylyltransferase (EC 2.7.7.23), encoded by CP1013 or MetaCyc_GI7B_1048_MONOMER. KEGG R00416.
- H(+) + CoA + N-acetyl-alpha-D-glucosamine 1-phosphate(2-) <=> acetyl-CoA(4-) + alpha-D-glucosamine 1-phosphate(1-) in the intracellular. Acetyl-CoA:D-glucosamine-1-phosphate N-acetyltransferase (EC 2.3.1.157), no gene assigned. KEGG R05332.
- alpha-D-glucosamine 1-phosphate(1-) <=> 2-ammonio-2-deoxy-D-glucopyranose 6-phosphate(1-) in the intracellular. D-Glucosamine 1-phosphate 1,6-phosphomutase (EC 5.4.2.10, 5.4.2.2), encoded by CP0893 or MetaCyc_GI7B_922_MONOMER. KEGG R02060.
- L-glutamine zwitterion + beta-D-fructofuranose 6-phosphate(2-) <=> 2-ammonio-2-deoxy-D-glucopyranose 6-phosphate(1-) + L-glutamate in the intracellular. L-glutamine:D-fructose-6-phosphate isomerase (deaminating) (EC 2.6.1.16), encoded by CP0892 or MetaCyc_GI7B_921_MONOMER. KEGG R00768.
- H2O + 2-ammonio-2-deoxy-D-glucopyranose 6-phosphate(1-) <=> NH4(+) + beta-D-fructofuranose 6-phosphate(2-) in the intracellular. D-glucosamine-6-phosphate aminohydrolase (ketol isomerizing) (EC 3.5.99.6), encoded by CP0892. KEGG R00765.
- beta-D-fructofuranose 6-phosphate(2-) <=> alpha-D-glucose 6-phosphate(2-) in the intracellular. alpha-D-Glucose 6-phosphate ketol-isomerase (EC 5.3.1.9), encoded by CP0827 or MetaCyc_GI7B_853_MONOMER. KEGG R02740.
- alpha-D-glucose 6-phosphate(2-) <=> alpha-D-glucose 1-phosphate(2-) in the intracellular. alpha-D-Glucose 1-phosphate 1,6-phosphomutase (EC 5.4.2.10, 5.4.2.2, 5.4.2.5, 5.4.2.6, 5.4.2.8), encoded by MetaCyc_GI7B_744_MONOMER. KEGG R00959.

Genes: CP0827, MetaCyc_GI7B_853_MONOMER, CP0719, MetaCyc_GI7B_744_MONOMER, CP0892, MetaCyc_GI7B_921_MONOMER, CP0140, MetaCyc_GI7B_148_MONOMER, CP1013, MetaCyc_GI7B_1048_MONOMER, CP0893, MetaCyc_GI7B_922_MONOMER, CP0178, MetaCyc_GI7B_189_MONOMER, CP0867, MetaCyc_GI7B_895_MONOMER

Subsystem: Amino sugar and nucleotide sugar metabolism